Path2Models BMID000000141518: Sulfur metabolism
Organism: Paenibacillus mucilaginosus (strain KNP414)
14 reactions and 17 genes.
The model assigns no subsystems; reactions are grouped by the KEGG pathway of their KEGG reaction, so a group may be only a fragment of its pathway. Arrows are two-way because the pipeline did not curate directions.

1. O3-acetyl-L-serine:hydrogen-sulfide 2-amino-2-carboxyethyltransferase, EC 2.5.1.47, 2.5.1.49, 2.5.1.65, 4.2.99.8
   acetate + L-cysteine zwitterion <-> O-acetyl-L-serine zwitterion + hydrogen sulfide  (intracellular)
   Genes: KNP414_05068 or KNP414_05594 or KNP414_06803 or KNP414_07570

2. acetyl-CoA:L-serine O-acetyltransferase, EC 2.3.1.30
   CoA + O-acetyl-L-serine zwitterion <-> acetyl-CoA(4-) + L-serine  (intracellular)
   Genes: KNP414_04498 or KNP414_05064 or KNP414_07545

3. hydrogen-sulfide:NADP+ oxidoreductase, EC 1.8.1.2, 1.8.2.2
   3 H2O + 3 NADP(+) + hydrogen sulfide <-> 3 H(+) + 3 NADPH + HSO(3)(-)  (intracellular)
   Genes: KNP414_05102 or KNP414_05103

4. Taurine, 2-oxoglutarate:O2 oxidoreductase (sulfite-forming), EC 1.14.11.17
   CO(2) + ammonioacetaldehyde + succinate(2-) + HSO(3)(-) <-> 2-oxoglutarate + taurine + dioxygen  (intracellular)
   Genes: KNP414_04669 or KNP414_05597 or MetaCyc_GJD1_4669_MONOMER

5. alkanesulfonate, reduced-FMN:oxygen oxidoreductase, EC 1.14.14.5
   2 H(+) + H2O + aldehyde + flavin mononucleotide + HSO(3)(-) <-> FMNH2 + dioxygen + an alkanesulfonate  (intracellular)
   Genes: MetaCyc_GJD1_3069_MONOMER

6. adenosine 3',5'-bisphosphate,sulfite:oxidized-thioredoxin oxidoreductase (3'-phosphoadenosine-5'-phosphosulfate -forming), EC 1.8.4.8
   H(+) + thioredoxin disulfide + adenosine 3',5'-bisphosphate + HSO(3)(-) <-> thioredoxin + 3'-phosphoadenosine-5'-phosphosulfate  (intracellular)
   Genes: KNP414_07496

7. ATP:adenylylsulfate 3'-phosphotransferase, EC 2.7.1.25
   H(+) + 3'-phosphoadenosine-5'-phosphosulfate + ADP <-> adenosine 5'-phosphosulfate + ATP  (intracellular)
   Genes: KNP414_04307

8. ATP:sulfate adenylyltransferase, EC 2.7.7.4
   H(+) + ATP + sulfate <-> diphosphate(3-) + adenosine 5'-phosphosulfate  (intracellular)
   Genes: KNP414_07495

9. 3'-Phospho-5'-adenylyl sulfate 3'-phosphohydrolase, EC 3.1.3.7
   H2O + 3'-phosphoadenosine-5'-phosphosulfate <-> adenosine 5'-phosphosulfate + phosphate  (intracellular)
   Genes: KNP414_04307

10. ADP:sulfate adenylyltransferase, EC 2.7.7.5
   H(+) + sulfate + ADP <-> adenosine 5'-phosphosulfate + phosphate  (intracellular)
   Genes: KNP414_07495

11. Adenylylsulfate sulfohydrolase, EC 3.6.2.1
   H2O + adenosine 5'-phosphosulfate <-> 2 H(+) + AMP + sulfate  (intracellular)
   Genes: KNP414_07495

12. Hydrogen-sulfide:ferredoxin oxidoreductase, EC 1.8.7.1
   8 H(+) + 3 reduced ferredoxin + HSO(3)(-) <-> 3 oxidized ferredoxin + 3 H2O + hydrogen sulfide  (intracellular)
   Genes: KNP414_05102 or KNP414_05103

13. hydrogen-sulfide:acceptor oxidoreductase, EC 1.8.99.1
   3 H2O + hydrogen sulfide + an oxidized electron acceptor <-> 6 H(+) + AH2 + HSO(3)(-)  (intracellular)
   Genes: KNP414_05102 or KNP414_05103

14. Succinyl-CoA:L-homoserine O-succinyltransferase, EC 2.3.1.46
   CoA + O-succinyl-L-homoserinate(1-) <-> L-homoserine zwitterion + succinyl-CoA(5-)  (intracellular)
   Genes: KNP414_06768